One subsystem of AGORA2 Streptococcus pneumoniae INV200, a genome-scale metabolic model of Streptococcus pneumoniae INV200, version 2.01: 20 reactions and 21 genes.

- 5 Methyltetrahydropteroyltri L glutamate + S-Adenosyl-L-homocysteine + H+ <=> S-Adenosyl-L-methionine + Tetrahydropteroyltri L glutamate in the cytosol. Methyltransferase (EC 2.1.1.-), encoded by SPNINV200_RS02780.
- S-Adenosyl-L-homocysteine + H2O <=> Adenine + S-Ribosyl-L-homocysteine in the cytosol. S-adenosylhomocysteine nucleosidase reversible (EC 3.2.2.9), encoded by SPNINV200_RS04875 and SPNINV200_RS04875.
- S-Ribosyl-L-homocysteine => 4,5-dihydroxy-2,3-pentanedione + L-homocysteine in the cytosol. S-ribosylhomocysteine cleavage enzyme (EC 4.4.1.21), encoded by SPNINV200_RS01630.
- O-Acetyl-L-homoserine + Reduced thioredoxin + thiosulfate(2-) <=> Acetate + H+ + L-homocysteine + Sulfite + Oxidized thioredoxin in the cytosol. O-Acetyl-L-homoserine acetate-lyase (EC 2.5.1.49), encoded by SPNINV200_RS11760.
- O-Acetyl-L-serine + Reduced thioredoxin + thiosulfate(2-) <=> Acetate + L-cysteine + H+ + Sulfite + Oxidized thioredoxin in the cytosol. cysteine synthase (Thiosulfate) (EC 2.5.1.47), encoded by SPNINV200_RS10925.
- L-cysteine + H2O => Hydrogen sulfide + Ammonium + Pyruvate in the cytosol. Cysteine Desulfhydrase (EC 4.4.1.1), encoded by SPNINV200_RS03180.
- O-Acetyl-L-homoserine + Hydrogen sulfide => Acetate + H+ + L-homocysteine in the cytosol. O-acetylhomoserine (thiol)-lyase (EC 2.5.1.49), encoded by 869216.3.1165.peg or 869216.3.1166.peg.
- L-homocysteine + L-serine => L-cystathionine + H2O in the cytosol. Cystathionine Beta-Synthase (EC 4.2.1.22), encoded by 869216.3.2278_5.peg.
- L-cystathionine + H2O => L-homocysteine + Ammonium + Pyruvate in the cytosol. cystathionine b-lyase (EC 4.4.1.8), encoded by 869216.3.680_18.peg.
- 5 Methyltetrahydropteroyltri L glutamate + L-homocysteine => L-methionine + Tetrahydropteroyltri L glutamate in the cytosol. 5 methyltetrahydropteroyltriglutamate homocysteine S methyltransferase (EC 2.1.1.14), encoded by 869216.3.594_18.peg.
- ATP + H2O + L-methionine => S-Adenosyl-L-methionine + phosphate + Diphosphate in the cytosol. Methionine Adenosyltransferase (EC 2.5.1.6), encoded by SPNINV200_RS03590.
- L-Methionine Sulfoxide + Reduced thioredoxin <=> H2O + L-methionine + Oxidized thioredoxin in the cytosol. L-methionine-S-oxide reductase, reversible (EC 1.8.4.13, 1.8.4.14), encoded by SPNINV200_RS03115 or SPNINV200_RS06430.
- L-cysteine + O-Succinyl-L-homoserine <=> L-cystathionine + H+ + Succinate in the cytosol. O-succinylhomoserine lyase reversible (EC 4.2.99.9), encoded by SPNINV200_RS07270.
- O-Acetyl-L-serine + Hydrogen sulfide => Acetate + L-cysteine + H+ in the cytosol. cysteine synthase (EC 2.5.1.47), encoded by 869216.3.2278_5.peg.
- O-Acetyl-L-homoserine + L-cysteine => Acetate + L-cystathionine + H+ in the cytosol. O-Acetyl-L-homoserine succinate-lyase (adding cysteine) (EC 2.5.1.48), encoded by 869216.3.1552.peg.
- Hydrogen sulfide + O-Succinyl-L-homoserine => H+ + L-homocysteine + Succinate in the cytosol. O-succinylhomoserine lyase (H2S), irreversible (EC 4.2.99.9), encoded by SPNINV200_RS11760.
- L-homoserine + Succinyl-CoA => CoA + O-Succinyl-L-homoserine in the cytosol. homoserine O-succinyltransferase (EC 2.3.1.46), encoded by 869216.3.1604.peg.
- H2O + O-Succinyl-L-homoserine => 2-Oxobutanoate + H+ + Ammonium + Succinate in the cytosol. O-succinylhomoserine lyase (elimination), encoded by SPNINV200_RS07270.
- Acetyl-CoA + L-serine => O-Acetyl-L-serine + CoA in the cytosol. Serine acetyltransferase (EC 2.3.1.30), encoded by 869216.3.2156_3.peg or 869216.3.597_1.peg.
- L-serine => Ammonium + Pyruvate in the cytosol. L-Serine Ammonia-Lyase Ec:4.3.1.17, encoded by SPNINV200_RS00530 and SPNINV200_RS00525.

Genes: SPNINV200_RS02780, SPNINV200_RS04875, 869216.3.1165.peg, 869216.3.1166.peg, SPNINV200_RS11760, SPNINV200_RS03180, 869216.3.2278_5.peg, SPNINV200_RS10925, 869216.3.680_18.peg, 869216.3.1604.peg, SPNINV200_RS03590, 869216.3.1552.peg, SPNINV200_RS03115, SPNINV200_RS06430, 869216.3.594_18.peg, SPNINV200_RS01630, 869216.3.2156_3.peg, 869216.3.597_1.peg, SPNINV200_RS07270, SPNINV200_RS00530, SPNINV200_RS00525

Subsystem: Methionine and cysteine metabolism